Glycolysis / Gluconeogenesis in Homo sapiens
Subsystem of blankName (saracardoso/Metabolic_Models), a genome-scale metabolic model of Homo sapiens. It holds 40 reactions and 81 genes.

- ethanol + NAD+ → acetaldehyde + H+ + NADH in the cytosol. MAR03905 (EC 1.1.1.1, 1.1.1.71), encoded by ADHFE1 or ADH6 or PTGR3 or ADH1A or ADH7 or ADH1B or ADH5 or ADH4 or ADH1C. PMID 10868354, 12491384, 12818203, 14674758, 15289102, 15299346, 15327949, 15682493, 15713978. Closed in the default model.
- acetaldehyde + H2O + NADP+ → acetate + 2 H+ + NADPH in the cytosol. MAR04283 (EC 1.2.1.5), encoded by ALDH3B1 or ALDH3A1 or ALDH3B2 or ALDH1A3. PMID 16411662, 2060039, 7779080, 8155713, 8605195, 9228057. Closed in the default model.
- acetate + ATP + CoA → acetyl-CoA + AMP + PPi in the cytosol. MAR04097 (EC 6.2.1.1), encoded by ACSS2. PMID 10843999, 11150295, 2884217, 4737256, 5995. Closed in the default model.
- acetate + ATP + H+ → acetyl adenylate + PPi in the cytosol. MAR04133 (EC 6.2.1.1), encoded by ACSS2. PMID 10843999, 14086739, 238571, 2901103. Closed in the default model.
- acetyl adenylate + CoA → acetyl-CoA + AMP + H+ in the cytosol. MAR04108 (EC 6.2.1.1), encoded by ACSS2. PMID 10843999, 14086739, 238571, 2901103. Closed in the default model.
- ethanol + NADP+ → acetaldehyde + H+ + NADPH in the cytosol. MAR03907 (EC 1.1.1.2), encoded by AKR1A1.
- CoA + NAD+ + pyruvate → acetyl-CoA + CO2 + NADH in the mitochondria. MAR04137 (EC 1.2.4.1, 2.3.1.12, 1.8.1.4, 1.2.1.51), encoded by DLD and PDHX and (PDHA1 or PDHA2) and DLAT and PDHB. PMID 11079566, 2643922, 8548923, 2249846. Closed in the default model.
- H+ + NADH + pyruvate ⇌ L-lactate + NAD+ in the peroxisome. MAR04281 (EC 1.1.1.27), encoded by LDHB or LDHA or UEVLD or LDHC or LDHAL6A or LDHAL6B. PMID 12042361, 17045662, 7449128, 9927705.
- acetaldehyde + H2O + NAD+ → acetate + 2 H+ + NADH in the mitochondria. MAR08357 (EC 1.2.1.3), encoded by ALDH3A2 or ALDH2 or ALDH1B1 or ALDH9A1 or ALDH7A1. Closed in the default model.
- acetate + ATP + CoA → acetyl-CoA + AMP + PPi in the mitochondria. MAR04099 (EC 6.2.1.1), encoded by ACSS3 or ACSS1. PMID 10843999, 11150295, 2884217, 4737256, 5995. Closed in the default model.
- H2O + methylglyoxal + NADP+ → 2 H+ + NADPH + pyruvate in the cytosol. MAR04360 (EC 1.2.1.49), encoded by PTGR3. PMID 20958, 4383524, 4391087, 6014, 7107625, 7107626, 7144586, 7763257, 7993370.
- H+ + NADH + pyruvate ⇌ L-lactate + NAD+ in the cytosol. MAR04388 (EC 1.1.1.27), encoded by LDHB or LDHA or UEVLD or LDHC or LDHAL6A or LDHAL6B. PMID 12042361, 17045662, 7449128, 9927705.
- 2-phospho-D-glycerate ⇌ H2O + PEP in the cytosol. MAR04363 (EC 4.2.1.11), encoded by ENO1 or ENO3 or ENO2. PMID 3536714, 7357031.
- ADP + H+ + PEP → ATP + pyruvate in the cytosol. MAR04358 (EC 2.7.1.40), encoded by PKM or TMEM54 or PKLR or HCN3. PMID 1009117, 7154942. Closed in the default model.
- 2-phospho-D-glycerate → 3-phospho-D-glycerate in the cytosol. MAR04365 (EC 5.4.2.11), encoded by PGAM2 or PGAM1 or BPGM or PGAM4. PMID 2840859, 6322090, 9688259. Closed in the default model.
- 1,3-bisphospho-D-glycerate + ADP ⇌ 3-phospho-D-glycerate + ATP in the cytosol. MAR04368 (EC 2.7.2.3), encoded by CRISP3 or PGK1 or MIA3 or PGK2. PMID 367367, 4203909.
- 1,3-bisphospho-D-glycerate + H2O → 3-phospho-D-glycerate + H+ + Pi in the cytosol. MAR04370 (EC 3.6.1.7), encoded by ACYP1 or ACYP2.
- 1,3-bisphospho-D-glycerate → 2,3-bisphospho-D-glycerate + H+ in the cytosol. MAR04371 (EC 5.4.2.1, 5.4.2.4), encoded by PGAM2 or PGAM1 or BPGM or PGAM4.
- 2,3-bisphospho-D-glycerate + H2O → 3-phospho-D-glycerate + Pi in the cytosol. MAR04372 (EC 3.1.3.13), encoded by BPGM.
- 1,3-bisphospho-D-glycerate + H+ + NADH ⇌ GAP + NAD+ + Pi in the cytosol. MAR04373 (EC 1.2.1.12), encoded by GAPDHS or GAPDH. PMID 12027953, 14993695, 3370218, 7144574.
- DHAP + GAP → fructose-1,6-bisphosphate in the cytosol. MAR04375 (EC 4.1.2.13), encoded by ALDOC or ALDOB or ALDOA or LOC112694756. PMID 10641038, 10797566, 12417303, 12676688, 1392515, 2752067. Closed in the default model.
- fructose-1,6-bisphosphate + H2O → fructose-6-phosphate + Pi in the cytosol. MAR04377 (EC 3.1.3.11), encoded by FBP2 or FBP1. PMID 15295071, 214743, 3032541.
- ATP + fructose-6-phosphate → ADP + fructose-1,6-bisphosphate + H+ in the cytosol. MAR04379 (EC 2.7.1.11), encoded by PFKP or PFKL or PFKM. PMID 12049998, 5667967. Closed in the default model.
- fructose-6-phosphate + UTP → fructose-1,6-bisphosphate + H+ + UDP in the cytosol. MAR04301 (EC 2.7.1.11), encoded by PFKP or PFKL or PFKM or CFAP410. PMID 11945275, 4276999. Closed in the default model.
- fructose-6-phosphate ⇌ glucose-6-phosphate in the cytosol. MAR04381 (EC 5.3.1.9), encoded by GPI. PMID 2272676, 2843500.
- beta-D-glucose-6-phosphate ⇌ glucose-6-phosphate in the cytosol. MAR07748 (EC 5.3.1.9), encoded by GPI.
- beta-D-glucose-6-phosphate ⇌ fructose-6-phosphate in the cytosol. MAR07749 (EC 5.3.1.9), encoded by GPI.
- DHAP ⇌ GAP in the cytosol. MAR04391 (EC 5.3.1.1), encoded by TPI1. PMID 1168838, 15262334, 15522269, 1959537, 2339591.
- glucose-1-phosphate → glucose-6-phosphate in the cytosol. MAR04396 (EC 5.4.2.2, 5.4.2.5, 5.4.2.6, 5.2.2.2), encoded by PGM1 or PGM5 or PGM2. PMID 600270. Closed in the default model.
- glucose-6-phosphate + H2O → glucose + Pi in the endoplasmic reticulum. MAR04521 (EC 3.1.3.9), encoded by G6PC1 or G6PC3 or G6PC2. PMID 12101013, 12485600, 1662952, 6291517, 6321405, 6935637.
- H+ + lipoamide + pyruvate → CO2 + S-acetyldihydrolipoamide in the mitochondria. MAR06410 (EC 1.2.4.1), encoded by (PDHA1 and PDHB) or (PDHA2 and PDHB). PMID 18032470, 2323578, 2748588.
- CoA + S-acetyldihydrolipoamide → acetyl-CoA + dihydrolipoamide in the mitochondria. MAR06412 (EC 2.3.1.12), encoded by (DLD and PDHA1 and DLAT and PDHB) or (DLD and DLAT and PDHA2 and PDHB). PMID 12108679, 14741190.
- beta-D-glucose ⇌ glucose in the cytosol. MAR07745 (EC 5.1.3.3), encoded by GALM.
- ATP + glucose → ADP + glucose-6-phosphate + H+ in the cytosol. MAR04394 (EC 2.7.1.1, 2.7.1.2, 2.7.1.147), encoded by GCK or HKDC1 or HK1 or ADPGK or HK2 or HK3. PMID 16906315, 7061426, 7150652, 8717435. Closed in the default model.
- ATP + beta-D-glucose → ADP + beta-D-glucose-6-phosphate + H+ in the cytosol. MAR07746 (EC 2.7.1.1, 2.7.1.2), encoded by GCK or HKDC1 or HK1 or HK2 or HK3. Closed in the default model.
- ADP + beta-D-glucose → AMP + beta-D-glucose-6-phosphate + H+ in the cytosol. MAR07747 (EC 2.7.1.147), encoded by ADPGK.
- ethanol + H2O2 → acetaldehyde + 2 H2O in the peroxisome. MAR08360 (EC 1.11.1.6), encoded by CAT.
- ethanol + H+ + NADPH + O2 → acetaldehyde + 2 H2O + NADP+ in the cytosol. MAR08757, encoded by CYP2E1. Closed in the default model.
- FAD [mitochondria] + sn-glycerol-3-phosphate [cytosol] → DHAP [cytosol] + FADH2 [mitochondria]. Glycerol-3-Phosphate Dehydrogenase (FAD), Mitochondrial (EC 1.1.99.5), encoded by GPD2. PMID 11385633, 8549872. Closed in the default model.
- DHAP + erythrose-4-phosphate → sedoheptulose-1,7-bisphosphate in the cytosol. MAR04355 (EC 4.1.2.13), encoded by ALDOC or ALDOB or ALDOA or LOC112694756. PMID 10214945, 2198022, 4052378, 4084320, 6952783. Closed in the default model.